One subsystem of reduced_model_S8 (LewisLabUCSD/iCHO3K), a genome-scale metabolic model of an organism or community that the file does not name: 70 reactions and 36 genes.

- 10-formyltetrahydrofolate-[glu](7) [cytosol] -> 10-formyltetrahydrofolate-[glu](7) [lysosome]. 7-glutamyl-10FTHF transport, lysosomal, no gene assigned.
- 10-formyltetrahydrofolate [cytosol] <-> 10-formyltetrahydrofolate [lysosome]. 10-Formyltetrahydrofolate lysosomal transport via diffusion, no gene assigned.
- heptaglutamyl folate (dhf) [cytosol] -> heptaglutamyl folate (dhf) [lysosome]. 7-glutamyl-DHF transport, lysosomal, no gene assigned.
- heptaglutamyl folate (thf) [cytosol] -> heptaglutamyl folate (thf) [lysosome]. 7-glutamyl-THF transport, lysosomal, no gene assigned.
- alpha galnac globoside [cytosol] <-> alpha galnac globoside [lysosome]. acgagbside hs intracellular transport, no gene assigned.
- n-acetyl-d-galactosamine [lysosome] -> n-acetyl-d-galactosamine [cytosol]. N-acetyl-galactosamine lysosomal efflux, no gene assigned.
- n-acetyl-d-glucosamine [lysosome] <-> n-acetyl-d-glucosamine [cytosol]. N-acetyl-glucosamine lysosomal efflux, no gene assigned.
- H+ [cytosol] + n-acetylneuraminate [cytosol] <-> H+ [lysosome] + n-acetylneuraminate [lysosome]. N-acetylneuraminate transport into lysososme, encoded by Slc17a5.
- adenosine [lysosome] <-> adenosine [cytosol]. adenosine facilated transport from lysosome, encoded by Slc29a3.
- atp c10h12n5o13p3 [cytosol] + 3 H+ [cytosol] + h2o [cytosol] -> phosphate [cytosol] + adp c10h12n5o10p2 [cytosol] + 4 H+ [lysosome]. V-type ATPase, H+ transporting, lysosomal (EC 3.6.3.14), encoded by ((Atp6v0a4 and Atp6v0b and Atp6v0c and Atp6v0e1 and Atp6v0d2) or (Atp6v0a4 and Atp6v0b and Atp6v0c and Atp6v0e1 and Atp6v0d1) or (Atp6v0b and Atp6v0c and Atp6v0e1 and Atp6v0a1 and Atp6v0d2) or (Atp6v0b and Atp6v0c and Atp6v0e1 and Atp6v0a1 and Atp6v0d1) or (Atp6v0b and Atp6v0c and Atp6v0e1 and Atp6v0a4 and Atp6v0d2) or (Atp6v0b and Atp6v0c and Atp6v0e1 and Tcirg1 and Atp6v0d1) or (Atp6v0b and Atp6v0c and Atp6v0e1 and Atp6v0d2 and Atp6v0a4) or (Atp6v0b and Atp6v0c and Atp6v0e1 and Atp6v0d1 and Atp6v0a2) or (Atp6v0b and Atp6v0c and Atp6v0e1 and Tcirg1 and Atp6v0d2) or (Atp6v0b and Atp6v0c and Atp6v0e1 and Atp6v0a4 and Atp6v0d1) or (Atp6v0b and Atp6v0c and Atp6v0e1 and Atp6v0d2 and Atp6v0a2) or (Atp6v0b and Atp6v0c and Atp6v0e1 and Atp6v0d1 and Atp6v0a4) or (Atp6v0b and Atp6v0c and Atp6v0e1 and Tcirg1 and Atp6v0d2) or (Atp6v0b and Atp6v0c and Atp6v0e1 and Tcirg1 and Atp6v0d1)) and ((Atp6v1d and Atp6v1f and Atp6v1e1 and Atp6v1c2 and Atp6v1a and Atp6v1h and Atp6v1g1 and Atp6v1b2) or (Atp6v1d and Atp6v1f and Atp6v1g3 and Atp6v1c2 and Atp6v1b1 and Atp6v1e2 and Atp6v1h and Atp6v1a) or (Atp6v1d and Atp6v1h and Atp6v1f and Atp6v1g2 and Atp6v1e2 and Atp6v1a and Atp6v1b2 and Atp6v1c1) or (Atp6v1d and Atp6v1f and Atp6v1c2 and Atp6v1g2 and Atp6v1a and Atp6v1e2 and Atp6v1h and Atp6v1b2) or (Atp6v1d and Atp6v1f and Atp6v1g2 and Atp6v1h and Atp6v1e1 and Atp6v1c1 and Atp6v1a and Atp6v1b2) or (Atp6v1d and Atp6v1h and Atp6v1f and Atp6v1g2 and Atp6v1e1 and Atp6v1a and Atp6v1c1 and Atp6v1b2) or (Atp6v1d and Atp6v1h and Atp6v1f and Atp6v1g3 and Atp6v1e1 and Atp6v1b1 and Atp6v1a and Atp6v1c1) or (Atp6v1d and Atp6v1f and Atp6v1c2 and Atp6v1e2 and Atp6v1g3 and Atp6v1h and Atp6v1a and Atp6v1b2) or (Atp6v1d and Atp6v1f and Atp6v1g3 and Atp6v1e1 and Atp6v1b1 and Atp6v1a and Atp6v1h and Atp6v1c1) or (Atp6v1d and Atp6v1f and Atp6v1h and Atp6v1e1 and Atp6v1c2 and Atp6v1g2 and Atp6v1b1 and Atp6v1a) or (Atp6v1d and Atp6v1f and Atp6v1g2 and Atp6v1c1 and Atp6v1a and Atp6v1e2 and Atp6v1h and Atp6v1b2) or (Atp6v1d and Atp6v1h and Atp6v1f and Atp6v1a and Atp6v1e2 and Atp6v1g1 and Atp6v1c1 and Atp6v1b2) or (Atp6v1d and Atp6v1h and Atp6v1f and Atp6v1g2 and Atp6v1c2 and Atp6v1b1 and Atp6v1e2 and Atp6v1a) or (Atp6v1d and Atp6v1f and Atp6v1g2 and Atp6v1b1 and Atp6v1e1 and Atp6v1c1 and Atp6v1a and Atp6v1h) or (Atp6v1d and Atp6v1f and Atp6v1e2 and Atp6v1g3 and Atp6v1h and Atp6v1a and Atp6v1b2 and Atp6v1c1) or (Atp6v1d and Atp6v1h and Atp6v1f and Atp6v1g2 and Atp6v1e2 and Atp6v1c1 and Atp6v1a and Atp6v1b2) or (Atp6v1d and Atp6v1f and Atp6v1h and Atp6v1e1 and Atp6v1b1 and Atp6v1a and Atp6v1g3 and Atp6v1c1) or (Atp6v1d and Atp6v1h and Atp6v1f and Atp6v1g2 and Atp6v1e1 and Atp6v1c1 and Atp6v1b1 and Atp6v1a) or (Atp6v1d and Atp6v1f and Atp6v1e1 and Atp6v1a and Atp6v1h and Atp6v1g3 and Atp6v1c1 and Atp6v1b2) or (Atp6v1d and Atp6v1h and Atp6v1f and Atp6v1g2 and Atp6v1b1 and Atp6v1e2 and Atp6v1c1 and Atp6v1a) or (Atp6v1d and Atp6v1f and Atp6v1g2 and Atp6v1e2 and Atp6v1h and Atp6v1a and Atp6v1b2 and Atp6v1c1) or (Atp6v1d and Atp6v1h and Atp6v1f and Atp6v1b1 and Atp6v1a and Atp6v1e2 and Atp6v1g1 and Atp6v1c1) or (Atp6v1d and Atp6v1h and Atp6v1f and Atp6v1g2 and Atp6v1b1 and Atp6v1e2 and Atp6v1c1 and Atp6v1a) or (Atp6v1d and Atp6v1f and Atp6v1g3 and Atp6v1c2 and Atp6v1b1 and Atp6v1a and Atp6v1e2 and Atp6v1h) or (Atp6v1d and Atp6v1f and Atp6v1c2 and Atp6v1b1 and Atp6v1e2 and Atp6v1g3 and Atp6v1h and Atp6v1a) or (Atp6v1d and Atp6v1f and Atp6v1g2 and Atp6v1b1 and Atp6v1h and Atp6v1e1 and Atp6v1a and Atp6v1c1) or (Atp6v1d and Atp6v1h and Atp6v1f and Atp6v1g3 and Atp6v1e1 and Atp6v1c1 and Atp6v1a and Atp6v1b2) or (Atp6v1d and Atp6v1h and Atp6v1f and Atp6v1g3 and Atp6v1e2 and Atp6v1a and Atp6v1b2 and Atp6v1c1) or (Atp6v1d and Atp6v1f and Atp6v1g3 and Atp6v1e1 and Atp6v1a and Atp6v1h and Atp6v1c1 and Atp6v1b2) or (Atp6v1d and Atp6v1h and Atp6v1f and Atp6v1b1 and Atp6v1e2 and Atp6v1g3 and Atp6v1c1 and Atp6v1a) or (Atp6v1d and Atp6v1f and Atp6v1e2 and Atp6v1g3 and Atp6v1h and Atp6v1c1 and Atp6v1a and Atp6v1b2) or (Atp6v1d and Atp6v1f and Atp6v1c2 and Atp6v1g2 and Atp6v1b1 and Atp6v1e2 and Atp6v1h and Atp6v1a) or (Atp6v1d and Atp6v1h and Atp6v1f and Atp6v1g3 and Atp6v1e1 and Atp6v1c2 and Atp6v1a and Atp6v1b2) or (Atp6v1d and Atp6v1h and Atp6v1f and Atp6v1c2 and Atp6v1a and Atp6v1e2 and Atp6v1g1 and Atp6v1b2) or (Atp6v1d and Atp6v1f and Atp6v1c1 and Atp6v1g2 and Atp6v1a and Atp6v1e2 and Atp6v1h and Atp6v1b2) or (Atp6v1d and Atp6v1f and Atp6v1g3 and Atp6v1b1 and Atp6v1e2 and Atp6v1h and Atp6v1c1 and Atp6v1a) or (Atp6v1d and Atp6v1h and Atp6v1f and Atp6v1e1 and Atp6v1g2 and Atp6v1b1 and Atp6v1a and Atp6v1c1) or (Atp6v1d and Atp6v1f and Atp6v1h and Atp6v1g3 and Atp6v1e1 and Atp6v1c2 and Atp6v1a and Atp6v1b2) or (Atp6v1d and Atp6v1h and Atp6v1f and Atp6v1e1 and Atp6v1c1 and Atp6v1a and Atp6v1g3 and Atp6v1b2) or (Atp6v1d and Atp6v1h and Atp6v1f and Atp6v1g2 and Atp6v1e2 and Atp6v1c1 and Atp6v1a and Atp6v1b2) or (Atp6v1d and Atp6v1f and Atp6v1g2 and Atp6v1h and Atp6v1e1 and Atp6v1a and Atp6v1b2 and Atp6v1c1) or (Atp6v1d and Atp6v1f and Atp6v1g2 and Atp6v1e1 and Atp6v1c1 and Atp6v1a and Atp6v1h and Atp6v1b2) or (Atp6v1d and Atp6v1f and Atp6v1g2 and Atp6v1e2 and Atp6v1h and Atp6v1a and Atp6v1b2 and Atp6v1c1) or (Atp6v1d and Atp6v1f and Atp6v1g3 and Atp6v1e1 and Atp6v1c1 and Atp6v1a and Atp6v1h and Atp6v1b2) or (Atp6v1d and Atp6v1f and Atp6v1g3 and Atp6v1e2 and Atp6v1h and Atp6v1c1 and Atp6v1a and Atp6v1b2) or (Atp6v1d and Atp6v1f and Atp6v1e1 and Atp6v1c1 and Atp6v1a and Atp6v1h and Atp6v1g1 and Atp6v1b2) or (Atp6v1d and Atp6v1f and Atp6v1g2 and Atp6v1b1 and Atp6v1h and Atp6v1e1 and Atp6v1c1 and Atp6v1a) or (Atp6v1d and Atp6v1f and Atp6v1e1 and Atp6v1c2 and Atp6v1a and Atp6v1h and Atp6v1g3 and Atp6v1b2) or (Atp6v1d and Atp6v1h and Atp6v1f and Atp6v1e1 and Atp6v1c2 and Atp6v1a and Atp6v1g1 and Atp6v1b2) or (Atp6v1d and Atp6v1f and Atp6v1g3 and Atp6v1b1 and Atp6v1e2 and Atp6v1h and Atp6v1a and Atp6v1c1) or (Atp6v1d and Atp6v1f and Atp6v1h and Atp6v1g3 and Atp6v1e1 and Atp6v1b1 and Atp6v1a and Atp6v1c1) or (Atp6v1d and Atp6v1f and Atp6v1h and Atp6v1e1 and Atp6v1a and Atp6v1g3 and Atp6v1c1 and Atp6v1b2) or (Atp6v1d and Atp6v1f and Atp6v1a and Atp6v1e2 and Atp6v1h and Atp6v1g1 and Atp6v1c1 and Atp6v1b2) or (Atp6v1d and Atp6v1f and Atp6v1g2 and Atp6v1b1 and Atp6v1e2 and Atp6v1h and Atp6v1c1 and Atp6v1a) or (Atp6v1d and Atp6v1f and Atp6v1h and Atp6v1g3 and Atp6v1e1 and Atp6v1c1 and Atp6v1b1 and Atp6v1a) or (Atp6v1d and Atp6v1h and Atp6v1f and Atp6v1e1 and Atp6v1c2 and Atp6v1g2 and Atp6v1a and Atp6v1b2) or (Atp6v1d and Atp6v1f and Atp6v1g2 and Atp6v1b1 and Atp6v1h and Atp6v1e1 and Atp6v1a and Atp6v1c1) or (Atp6v1d and Atp6v1f and Atp6v1c2 and Atp6v1a and Atp6v1e2 and Atp6v1h and Atp6v1g1 and Atp6v1b2) or (Atp6v1d and Atp6v1h and Atp6v1f and Atp6v1e1 and Atp6v1c1 and Atp6v1a and Atp6v1g1 and Atp6v1b2) or (Atp6v1d and Atp6v1h and Atp6v1f and Atp6v1b1 and Atp6v1g3 and Atp6v1e1 and Atp6v1c1 and Atp6v1a) or (Atp6v1d and Atp6v1h and Atp6v1f and Atp6v1c1 and Atp6v1b1 and Atp6v1a and Atp6v1e2 and Atp6v1g1) or (Atp6v1d and Atp6v1f and Atp6v1e1 and Atp6v1c2 and Atp6v1b1 and Atp6v1a and Atp6v1h and Atp6v1g3) or (Atp6v1d and Atp6v1h and Atp6v1f and Atp6v1g2 and Atp6v1b1 and Atp6v1e2 and Atp6v1a and Atp6v1c1) or (Atp6v1d and Atp6v1h and Atp6v1f and Atp6v1c2 and Atp6v1b1 and Atp6v1a and Atp6v1e2 and Atp6v1g1) or (Atp6v1d and Atp6v1f and Atp6v1h and Atp6v1e1 and Atp6v1c2 and Atp6v1a and Atp6v1g3 and Atp6v1b2) or (Atp6v1d and Atp6v1f and Atp6v1c2 and Atp6v1a and Atp6v1e2 and Atp6v1h and Atp6v1g3 and Atp6v1b2) or (Atp6v1d and Atp6v1f and Atp6v1g2 and Atp6v1h and Atp6v1e1 and Atp6v1a and Atp6v1b2 and Atp6v1c1) or (Atp6v1d and Atp6v1f and Atp6v1g2 and Atp6v1h and Atp6v1e1 and Atp6v1c2 and Atp6v1a and Atp6v1b2) or (Atp6v1d and Atp6v1f and Atp6v1g3 and Atp6v1c2 and Atp6v1a and Atp6v1e2 and Atp6v1h and Atp6v1b2) or (Atp6v1d and Atp6v1f and Atp6v1e1 and Atp6v1c1 and Atp6v1a and Atp6v1h and Atp6v1g3 and Atp6v1b2) or (Atp6v1d and Atp6v1h and Atp6v1f and Atp6v1g3 and Atp6v1b1 and Atp6v1e2 and Atp6v1c1 and Atp6v1a) or (Atp6v1d and Atp6v1f and Atp6v1h and Atp6v1c2 and Atp6v1b1 and Atp6v1a and Atp6v1e2 and Atp6v1g1) or (Atp6v1d and Atp6v1h and Atp6v1f and Atp6v1e2 and Atp6v1g3 and Atp6v1a and Atp6v1b2 and Atp6v1c1) or (Atp6v1d and Atp6v1h and Atp6v1f and Atp6v1c2 and Atp6v1e2 and Atp6v1g3 and Atp6v1a and Atp6v1b2) or (Atp6v1d and Atp6v1f and Atp6v1b1 and Atp6v1g1 and Atp6v1h and Atp6v1e1 and Atp6v1c1 and Atp6v1a) or (Atp6v1d and Atp6v1h and Atp6v1f and Atp6v1e1 and Atp6v1c1 and Atp6v1b1 and Atp6v1a and Atp6v1g1) or (Atp6v1d and Atp6v1f and Atp6v1g2 and Atp6v1b1 and Atp6v1a and Atp6v1e2 and Atp6v1h and Atp6v1c1) or (Atp6v1d and Atp6v1f and Atp6v1h and Atp6v1g3 and Atp6v1e1 and Atp6v1c2 and Atp6v1b1 and Atp6v1a) or (Atp6v1d and Atp6v1f and Atp6v1b1 and Atp6v1g1 and Atp6v1h and Atp6v1e1 and Atp6v1a and Atp6v1c1) or (Atp6v1d and Atp6v1f and Atp6v1g1 and Atp6v1h and Atp6v1e1 and Atp6v1a and Atp6v1b2 and Atp6v1c1) or (Atp6v1d and Atp6v1f and Atp6v1e1 and Atp6v1c2 and Atp6v1b1 and Atp6v1a and Atp6v1h and Atp6v1g1) or (Atp6v1d and Atp6v1h and Atp6v1f and Atp6v1g2 and Atp6v1c2 and Atp6v1e2 and Atp6v1a and Atp6v1b2) or (Atp6v1d and Atp6v1f and Atp6v1e1 and Atp6v1c2 and Atp6v1g2 and Atp6v1b1 and Atp6v1a and Atp6v1h) or (Atp6v1d and Atp6v1f and Atp6v1b1 and Atp6v1e2 and Atp6v1g3 and Atp6v1h and Atp6v1a and Atp6v1c1) or (Atp6v1d and Atp6v1f and Atp6v1b1 and Atp6v1g3 and Atp6v1e1 and Atp6v1c1 and Atp6v1a and Atp6v1h) or (Atp6v1d and Atp6v1h and Atp6v1f and Atp6v1g3 and Atp6v1c2 and Atp6v1b1 and Atp6v1e2 and Atp6v1a) or (Atp6v1d and Atp6v1h and Atp6v1f and Atp6v1e1 and Atp6v1b1 and Atp6v1a and Atp6v1g3 and Atp6v1c1) or (Atp6v1d and Atp6v1h and Atp6v1f and Atp6v1g3 and Atp6v1e2 and Atp6v1c1 and Atp6v1a and Atp6v1b2) or (Atp6v1d and Atp6v1f and Atp6v1e1 and Atp6v1b1 and Atp6v1a and Atp6v1h and Atp6v1g1 and Atp6v1c1) or (Atp6v1d and Atp6v1f and Atp6v1g2 and Atp6v1c2 and Atp6v1b1 and Atp6v1e2 and Atp6v1h and Atp6v1a) or (Atp6v1d and Atp6v1f and Atp6v1h and Atp6v1e1 and Atp6v1c1 and Atp6v1a and Atp6v1g3 and Atp6v1b2) or (Atp6v1d and Atp6v1f and Atp6v1c2 and Atp6v1g2 and Atp6v1e2 and Atp6v1h and Atp6v1a and Atp6v1b2) or (Atp6v1d and Atp6v1f and Atp6v1g2 and Atp6v1b1 and Atp6v1e2 and Atp6v1h and Atp6v1a and Atp6v1c1) or (Atp6v1d and Atp6v1h and Atp6v1f and Atp6v1e1 and Atp6v1a and Atp6v1g1 and Atp6v1c1 and Atp6v1b2) or (Atp6v1d and Atp6v1f and Atp6v1g2 and Atp6v1b1 and Atp6v1a and Atp6v1e2 and Atp6v1h and Atp6v1c1) or (Atp6v1d and Atp6v1f and Atp6v1g2 and Atp6v1b1 and Atp6v1h and Atp6v1e1 and Atp6v1c1 and Atp6v1a) or (Atp6v1d and Atp6v1h and Atp6v1f and Atp6v1g2 and Atp6v1e1 and Atp6v1c1 and Atp6v1a and Atp6v1b2) or (Atp6v1d and Atp6v1f and Atp6v1g2 and Atp6v1h and Atp6v1e1 and Atp6v1c1 and Atp6v1a and Atp6v1b2) or (Atp6v1d and Atp6v1f and Atp6v1g3 and Atp6v1c1 and Atp6v1a and Atp6v1e2 and Atp6v1h and Atp6v1b2) or (Atp6v1d and Atp6v1h and Atp6v1f and Atp6v1g3 and Atp6v1e1 and Atp6v1a and Atp6v1c1 and Atp6v1b2) or (Atp6v1d and Atp6v1f and Atp6v1g2 and Atp6v1c2 and Atp6v1a and Atp6v1e2 and Atp6v1h and Atp6v1b2) or (Atp6v1d and Atp6v1f and Atp6v1g3 and Atp6v1e2 and Atp6v1h and Atp6v1a and Atp6v1b2 and Atp6v1c1) or (Atp6v1d and Atp6v1f and Atp6v1g2 and Atp6v1e1 and Atp6v1a and Atp6v1h and Atp6v1b2 and Atp6v1c1) or (Atp6v1d and Atp6v1f and Atp6v1g2 and Atp6v1b1 and Atp6v1e1 and Atp6v1a and Atp6v1h and Atp6v1c1) or (Atp6v1d and Atp6v1f and Atp6v1h and Atp6v1c2 and Atp6v1a and Atp6v1e2 and Atp6v1g1 and Atp6v1b2) or (Atp6v1d and Atp6v1f and Atp6v1g3 and Atp6v1c1 and Atp6v1b1 and Atp6v1a and Atp6v1e2 and Atp6v1h) or (Atp6v1d and Atp6v1h and Atp6v1f and Atp6v1g2 and Atp6v1b1 and Atp6v1e2 and Atp6v1a and Atp6v1c1) or (Atp6v1d and Atp6v1f and Atp6v1g3 and Atp6v1a and Atp6v1e2 and Atp6v1h and Atp6v1c1 and Atp6v1b2) or (Atp6v1d and Atp6v1f and Atp6v1g3 and Atp6v1e1 and Atp6v1c1 and Atp6v1b1 and Atp6v1a and Atp6v1h) or (Atp6v1d and Atp6v1h and Atp6v1f and Atp6v1g3 and Atp6v1e1 and Atp6v1c2 and Atp6v1b1 and Atp6v1a) or (Atp6v1d and Atp6v1f and Atp6v1h and Atp6v1g3 and Atp6v1e1 and Atp6v1a and Atp6v1c1 and Atp6v1b2) or (Atp6v1d and Atp6v1h and Atp6v1f and Atp6v1g2 and Atp6v1e2 and Atp6v1a and Atp6v1b2 and Atp6v1c1) or (Atp6v1d and Atp6v1f and Atp6v1h and Atp6v1b1 and Atp6v1a and Atp6v1e2 and Atp6v1g1 and Atp6v1c1) or (Atp6v1d and Atp6v1f and Atp6v1h and Atp6v1g3 and Atp6v1e1 and Atp6v1c1 and Atp6v1a and Atp6v1b2) or (Atp6v1d and Atp6v1f and Atp6v1e1 and Atp6v1c2 and Atp6v1g2 and Atp6v1a and Atp6v1h and Atp6v1b2) or (Atp6v1d and Atp6v1f and Atp6v1c1 and Atp6v1g2 and Atp6v1b1 and Atp6v1a and Atp6v1e2 and Atp6v1h) or (Atp6v1d and Atp6v1h and Atp6v1f and Atp6v1g3 and Atp6v1c2 and Atp6v1e2 and Atp6v1a and Atp6v1b2) or (Atp6v1d and Atp6v1f and Atp6v1h and Atp6v1e1 and Atp6v1c2 and Atp6v1b1 and Atp6v1a and Atp6v1g3) or (Atp6v1d and Atp6v1h and Atp6v1f and Atp6v1e1 and Atp6v1c2 and Atp6v1b1 and Atp6v1a and Atp6v1g1) or (Atp6v1d and Atp6v1f and Atp6v1c1 and Atp6v1a and Atp6v1e2 and Atp6v1h and Atp6v1g3 and Atp6v1b2) or (Atp6v1d and Atp6v1f and Atp6v1e1 and Atp6v1a and Atp6v1h and Atp6v1g1 and Atp6v1c1 and Atp6v1b2) or (Atp6v1d and Atp6v1h and Atp6v1f and Atp6v1g2 and Atp6v1e1 and Atp6v1b1 and Atp6v1a and Atp6v1c1) or (Atp6v1d and Atp6v1f and Atp6v1g2 and Atp6v1h and Atp6v1e1 and Atp6v1c2 and Atp6v1b1 and Atp6v1a) or (Atp6v1d and Atp6v1f and Atp6v1c1 and Atp6v1a and Atp6v1e2 and Atp6v1h and Atp6v1g1 and Atp6v1b2) or (Atp6v1d and Atp6v1f and Atp6v1b1 and Atp6v1a and Atp6v1e2 and Atp6v1h and Atp6v1g1 and Atp6v1c1) or (Atp6v1d and Atp6v1f and Atp6v1g2 and Atp6v1e2 and Atp6v1h and Atp6v1c1 and Atp6v1a and Atp6v1b2) or (Atp6v1d and Atp6v1h and Atp6v1f and Atp6v1e1 and Atp6v1c2 and Atp6v1g2 and Atp6v1b1 and Atp6v1a) or (Atp6v1d and Atp6v1h and Atp6v1f and Atp6v1e2 and Atp6v1g3 and Atp6v1c1 and Atp6v1a and Atp6v1b2) or (Atp6v1d and Atp6v1f and Atp6v1e1 and Atp6v1b1 and Atp6v1a and Atp6v1h and Atp6v1g3 and Atp6v1c1) or (Atp6v1d and Atp6v1h and Atp6v1f and Atp6v1c1 and Atp6v1a and Atp6v1e2 and Atp6v1g1 and Atp6v1b2) or (Atp6v1d and Atp6v1f and Atp6v1g2 and Atp6v1e1 and Atp6v1c1 and Atp6v1a and Atp6v1h and Atp6v1b2) or (Atp6v1d and Atp6v1f and Atp6v1g1 and Atp6v1h and Atp6v1e1 and Atp6v1c1 and Atp6v1a and Atp6v1b2) or (Atp6v1d and Atp6v1h and Atp6v1f and Atp6v1e1 and Atp6v1c1 and Atp6v1g2 and Atp6v1b1 and Atp6v1a) or (Atp6v1d and Atp6v1f and Atp6v1g3 and Atp6v1b1 and Atp6v1a and Atp6v1e2 and Atp6v1h and Atp6v1c1) or (Atp6v1d and Atp6v1f and Atp6v1g3 and Atp6v1e1 and Atp6v1c2 and Atp6v1a and Atp6v1h and Atp6v1b2) or (Atp6v1d and Atp6v1f and Atp6v1g2 and Atp6v1a and Atp6v1e2 and Atp6v1h and Atp6v1c1 and Atp6v1b2) or (Atp6v1d and Atp6v1f and Atp6v1g2 and Atp6v1c2 and Atp6v1e2 and Atp6v1h and Atp6v1a and Atp6v1b2) or (Atp6v1d and Atp6v1f and Atp6v1h and Atp6v1c1 and Atp6v1b1 and Atp6v1a and Atp6v1e2 and Atp6v1g1) or (Atp6v1d and Atp6v1h and Atp6v1f and Atp6v1e1 and Atp6v1c2 and Atp6v1a and Atp6v1g3 and Atp6v1b2) or (Atp6v1d and Atp6v1h and Atp6v1f and Atp6v1c2 and Atp6v1g2 and Atp6v1b1 and Atp6v1e2 and Atp6v1a) or (Atp6v1d and Atp6v1f and Atp6v1g2 and Atp6v1e1 and Atp6v1a and Atp6v1h and Atp6v1b2 and Atp6v1c1) or (Atp6v1d and Atp6v1f and Atp6v1g2 and Atp6v1c2 and Atp6v1b1 and Atp6v1a and Atp6v1e2 and Atp6v1h) or (Atp6v1d and Atp6v1f and Atp6v1h and Atp6v1e1 and Atp6v1c2 and Atp6v1a and Atp6v1g1 and Atp6v1b2) or (Atp6v1d and Atp6v1f and Atp6v1c2 and Atp6v1g2 and Atp6v1b1 and Atp6v1a and Atp6v1e2 and Atp6v1h) or (Atp6v1d and Atp6v1h and Atp6v1f and Atp6v1c2 and Atp6v1g2 and Atp6v1e2 and Atp6v1a and Atp6v1b2) or (Atp6v1d and Atp6v1f and Atp6v1b1 and Atp6v1e2 and Atp6v1g3 and Atp6v1h and Atp6v1c1 and Atp6v1a) or (Atp6v1d and Atp6v1f and Atp6v1h and Atp6v1e1 and Atp6v1c2 and Atp6v1g2 and Atp6v1a and Atp6v1b2) or (Atp6v1d and Atp6v1f and Atp6v1g2 and Atp6v1e1 and Atp6v1c2 and Atp6v1b1 and Atp6v1a and Atp6v1h) or (Atp6v1d and Atp6v1h and Atp6v1f and Atp6v1e1 and Atp6v1c1 and Atp6v1g2 and Atp6v1a and Atp6v1b2) or (Atp6v1d and Atp6v1f and Atp6v1h and Atp6v1a and Atp6v1e2 and Atp6v1g1 and Atp6v1c1 and Atp6v1b2) or (Atp6v1d and Atp6v1f and Atp6v1g2 and Atp6v1e2 and Atp6v1h and Atp6v1c1 and Atp6v1a and Atp6v1b2) or (Atp6v1d and Atp6v1f and Atp6v1g2 and Atp6v1b1 and Atp6v1e2 and Atp6v1h and Atp6v1a and Atp6v1c1) or (Atp6v1d and Atp6v1f and Atp6v1g2 and Atp6v1b1 and Atp6v1e2 and Atp6v1h and Atp6v1c1 and Atp6v1a) or (Atp6v1d and Atp6v1f and Atp6v1c1 and Atp6v1b1 and Atp6v1a and Atp6v1e2 and Atp6v1h and Atp6v1g3) or (Atp6v1d and Atp6v1f and Atp6v1g2 and Atp6v1e1 and Atp6v1c2 and Atp6v1a and Atp6v1h and Atp6v1b2) or (Atp6v1d and Atp6v1f and Atp6v1h and Atp6v1c1 and Atp6v1a and Atp6v1e2 and Atp6v1g1 and Atp6v1b2) or (Atp6v1d and Atp6v1f and Atp6v1g3 and Atp6v1c2 and Atp6v1e2 and Atp6v1h and Atp6v1a and Atp6v1b2) or (Atp6v1d and Atp6v1f and Atp6v1c1 and Atp6v1b1 and Atp6v1a and Atp6v1e2 and Atp6v1h and Atp6v1g1) or (Atp6v1d and Atp6v1f and Atp6v1e1 and Atp6v1c1 and Atp6v1b1 and Atp6v1a and Atp6v1h and Atp6v1g1) or (Atp6v1d and Atp6v1h and Atp6v1f and Atp6v1g2 and Atp6v1e1 and Atp6v1c2 and Atp6v1b1 and Atp6v1a) or (Atp6v1d and Atp6v1f and Atp6v1c2 and Atp6v1b1 and Atp6v1a and Atp6v1e2 and Atp6v1h and Atp6v1g1) or (Atp6v1d and Atp6v1f and Atp6v1g3 and Atp6v1e1 and Atp6v1c2 and Atp6v1b1 and Atp6v1a and Atp6v1h) or (Atp6v1d and Atp6v1f and Atp6v1g2 and Atp6v1b1 and Atp6v1e1 and Atp6v1a and Atp6v1h and Atp6v1c1) or (Atp6v1d and Atp6v1h and Atp6v1f and Atp6v1e1 and Atp6v1g2 and Atp6v1a and Atp6v1c1 and Atp6v1b2) or (Atp6v1d and Atp6v1h and Atp6v1f and Atp6v1b1 and Atp6v1e2 and Atp6v1g3 and Atp6v1a and Atp6v1c1) or (Atp6v1d and Atp6v1f and Atp6v1g2 and Atp6v1a and Atp6v1e2 and Atp6v1h and Atp6v1c1 and Atp6v1b2) or (Atp6v1d and Atp6v1h and Atp6v1f and Atp6v1c2 and Atp6v1b1 and Atp6v1e2 and Atp6v1g3 and Atp6v1a) or (Atp6v1d and Atp6v1h and Atp6v1f and Atp6v1g3 and Atp6v1b1 and Atp6v1e2 and Atp6v1a and Atp6v1c1) or (Atp6v1d and Atp6v1f and Atp6v1a and Atp6v1e2 and Atp6v1h and Atp6v1g3 and Atp6v1c1 and Atp6v1b2) or (Atp6v1d and Atp6v1f and Atp6v1g2 and Atp6v1c1 and Atp6v1b1 and Atp6v1a and Atp6v1e2 and Atp6v1h) or (Atp6v1d and Atp6v1h and Atp6v1f and Atp6v1e1 and Atp6v1c2 and Atp6v1b1 and Atp6v1a and Atp6v1g3) or (Atp6v1d and Atp6v1h and Atp6v1f and Atp6v1e1 and Atp6v1b1 and Atp6v1a and Atp6v1g1 and Atp6v1c1) or (Atp6v1d and Atp6v1h and Atp6v1f and Atp6v1e1 and Atp6v1a and Atp6v1g3 and Atp6v1c1 and Atp6v1b2) or (Atp6v1d and Atp6v1f and Atp6v1h and Atp6v1e1 and Atp6v1c2 and Atp6v1b1 and Atp6v1a and Atp6v1g1) or (Atp6v1d and Atp6v1f and Atp6v1b1 and Atp6v1a and Atp6v1e2 and Atp6v1h and Atp6v1g3 and Atp6v1c1) or (Atp6v1d and Atp6v1f and Atp6v1c2 and Atp6v1b1 and Atp6v1a and Atp6v1e2 and Atp6v1h and Atp6v1g3) or (Atp6v1d and Atp6v1h and Atp6v1f and Atp6v1g3 and Atp6v1e1 and Atp6v1c1 and Atp6v1b1 and Atp6v1a) or (Atp6v1d and Atp6v1f and Atp6v1g2 and Atp6v1b1 and Atp6v1e1 and Atp6v1c1 and Atp6v1a and Atp6v1h) or (Atp6v1d and Atp6v1h and Atp6v1f and Atp6v1g2 and Atp6v1e1 and Atp6v1c2 and Atp6v1a and Atp6v1b2) or (Atp6v1d and Atp6v1f and Atp6v1b1 and Atp6v1g3 and Atp6v1h and Atp6v1e1 and Atp6v1c1 and Atp6v1a)).
- hyaluronan [cytosol] <-> hyaluronan [lysosome]. BiGGRxn76, encoded by Hyal2 or Hyal1 or Hyal3 or Hyal4 or Cemip2 or LOC100759710 or LOC100759996 or LOC100760289 or Cemip or LOC100764094 or LOC100767253 or LOC103158809.
- choline phosphate c5h13no4p [cytosol] <-> choline phosphate c5h13no4p [lysosome]. choline phosphate intracellular transport, no gene assigned.
- CoA [cytosol] <-> CoA [lysosome]. CoA transport in lysosome via diffusion, no gene assigned.
- cervonic acid, c22:6 n-3 [lysosome] <-> cervonic acid, c22:6 n-3 [cytosol]. Intracellular Transport of Cervonic Acid, C22:6 N-3, no gene assigned.
- chondroitin sulfate a (galnac4s-glca) proteoglycan [extracellular space] -> chondroitin sulfate a (galnac4s-glca) proteoglycan [lysosome]. chondroitin sulfate A transport, extracellular to lysosome, no gene assigned.
- chondroitin sulfate b / dermatan sulfate (idoa2s-galnac4s) proteoglycan [extracellular space] -> chondroitin sulfate b / dermatan sulfate (idoa2s-galnac4s) proteoglycan [lysosome]. chondroitin sulfate B transport, extracellular to lysosome, no gene assigned.
- chondroitin sulfate c (galnac6s-glca) proteoglycan [extracellular space] -> chondroitin sulfate c (galnac6s-glca) proteoglycan [lysosome]. chondroitin sulfate C transport, extracellular to lysosome, no gene assigned.
- chondroitin sulfate d (glcnac6s-glca2s) proteoglycan [extracellular space] -> chondroitin sulfate d (glcnac6s-glca2s) proteoglycan [lysosome]. chondroitin sulfate D transport, extracellular to lysosome, no gene assigned.
- chondroitin sulfate e (galnac4,6dis-glca) proteoglycan [extracellular space] -> chondroitin sulfate e (galnac4,6dis-glca) proteoglycan [lysosome]. chondroitin sulfate E transport, extracellular to lysosome, no gene assigned.
- maltotriose c18h32o16 [lysosome] <-> maltotriose c18h32o16 [extracellular space]. DDRxns183, no gene assigned.
- 7,8-dihydrofolate [cytosol] <-> 7,8-dihydrofolate [lysosome]. dihydrofolate reversible lysosomal transport, no gene assigned.
- digalactosylceramide [cytosol] <-> digalactosylceramide [lysosome]. digalside hs intracellular transport, no gene assigned.
- l-fucose [lysosome] -> l-fucose [cytosol]. L-fucose efflux from lysosome, no gene assigned.
- d-galactose [lysosome] -> d-galactose [cytosol]. galactose efflux from lysosome, no gene assigned.
- d-glucose [lysosome] -> d-glucose [cytosol]. glucose efflux from lysosome, no gene assigned.
- H+ [cytosol] + d-glucuronate [cytosol] <-> H+ [lysosome] + d-glucuronate [lysosome]. glucuronate transport, lysososme, encoded by Slc17a5.
- l-glutamate(1-) [lysosome] -> l-glutamate(1-) [cytosol]. Glutamate transport, lysosomal, no gene assigned.
- ganglioside gm1 [extracellular space] -> ganglioside gm1 [lysosome]. Ganglioside Gm1 Endocytosis, no gene assigned.
- guanosine [lysosome] <-> guanosine [cytosol]. guanosine facilated transport from lysosome, encoded by Slc29a3.
- h2o [cytosol] <-> h2o [lysosome]. H2O transport, lysosomal, no gene assigned.
- heparan sulfate proteoglycan [extracellular space] -> heparan sulfate proteoglycan [lysosome]. heparan sulfate transport, extracellular to lysosome, no gene assigned.
- H+ [cytosol] + l-iduronate [cytosol] <-> H+ [lysosome] + l-iduronate [lysosome]. iduronate transport into lysososme, encoded by Slc17a5.
- keratan sulfate ii (core 2-linked) [extracellular space] -> keratan sulfate ii (core 2-linked) [lysosome]. keratan sulfate II (core 2) transport, extracellular to lysosome, no gene assigned.
- keratan sulfate ii (core 4-linked) [extracellular space] -> keratan sulfate ii (core 4-linked) [lysosome]. keratan sulfate II (core 4) transport, extracellular to lysosome, no gene assigned.
- keratan sulfate i [extracellular space] -> keratan sulfate i [lysosome]. keratan sulfate I transport, extracellular to lysosome, no gene assigned.
- lactose [cytosol] -> lactose [lysosome]. lactose transport from cytosol to lysosome (via autophagocytosis), no gene assigned.
- d-mannose [lysosome] -> d-mannose [cytosol]. mannose efflux from lysosome, no gene assigned.
- n-acetyl-beta-d-glucosaminyl-1,2-alpha-d-mannosyl-1,3-(n-acetyl-beta-d-glucosaminyl-1,2-alpha-d-mannosyl-1,6)-(n-acetyl-beta-d-glucosaminyl-1,4)-beta-d-mannosyl-1,4-n-acetyl-beta-d-glucosaminyl-r [extracellular space] -> n-acetyl-beta-d-glucosaminyl-1,2-alpha-d-mannosyl-1,3-(n-acetyl-beta-d-glucosaminyl-1,2-alpha-d-mannosyl-1,6)-(n-acetyl-beta-d-glucosaminyl-1,4)-beta-d-mannosyl-1,4-n-acetyl-beta-d-glucosaminyl-r [lysosome]. n2m2nmasn transport, extracellular to lysosome, no gene assigned.
- rtotal c [cytosol] <-> rtotal c [lysosome]. fatty acid intracellular transport, no gene assigned.
- de-fuc form of pa6 [extracellular space] -> de-fuc form of pa6 [lysosome]. s2l2n2m2masn transport, extracellular to lysosome, no gene assigned.
- sphingosine cytosol [cytosol] <-> sphingosine cytosol [lysosome]. sphingosine intracellular transport, no gene assigned.
- sphingomyelin betaine [cytosol] <-> sphingomyelin betaine [lysosome]. sphingomyelin intracellular transport, no gene assigned.
- alpha-Cehc [lysosome] <-> alpha-Cehc [extracellular space]. SameRxns055, no gene assigned.
- gama-carboxyethyl-hydroxychroman [lysosome] <-> gama-carboxyethyl-hydroxychroman [extracellular space]. SameRxns057, no gene assigned.
- alpha-cehc-glucuronide [lysosome] <-> alpha-cehc-glucuronide [extracellular space]. SameRxns059, no gene assigned.
- gama-cehc-glucuronide [lysosome] <-> gama-cehc-glucuronide [extracellular space]. SameRxns061, no gene assigned.
- amp c10h12n5o7p [lysosome] <-> amp c10h12n5o7p [cytosol]. SameRxns112, no gene assigned.
- deoxyguanosine [lysosome] <-> deoxyguanosine [cytosol]. SameRxns113, no gene assigned.
- DGMP [lysosome] <-> dgmp c10h12n5o7p [cytosol]. SameRxns114, no gene assigned.
- gmp c10h12n5o8p [lysosome] <-> gmp c10h12n5o8p [cytosol]. SameRxns115, no gene assigned.
- 2-deoxyadenosine [lysosome] <-> deoxyadenosine [cytosol]. SameRxns116, no gene assigned.
- ump c9h11n2o9p [lysosome] <-> ump c9h11n2o9p [cytosol]. SameRxns119, no gene assigned.
- 2'-deoxycytidine [lysosome] <-> deoxycytidine [cytosol]. SameRxns120, no gene assigned.
- dtmp c10h13n2o8p [lysosome] <-> dtmp c10h13n2o8p [cytosol]. SameRxns121, no gene assigned.
- sulfate [cytosol] <-> sulfate [lysosome]. SameRxns130, no gene assigned.
- 5,6,7,8-tetrahydrofolate [cytosol] <-> 5,6,7,8-tetrahydrofolate [lysosome]. 5,6,7,8-Tetrahydrofolate transport, diffusion, lysosomal, no gene assigned.
- thymidine c10h14n2o5 [lysosome] <-> thymidine c10h14n2o5 [cytosol]. thymidine facilated transport from lysosome, encoded by Slc29a3.
- 5,8,11,14,17-eicosapentenoic acid [lysosome] <-> 5,8,11,14,17-eicosapentenoic acid [cytosol]. Intracellular Transport of Timnodonic Acid, no gene assigned.
- uridine [lysosome] <-> uridine [cytosol]. Uridine facilated transport from lysosome, encoded by Slc29a3.
- 1-gamma-linolenoyl-cholesterol, cholesterol-ester (18:3, delta 6, 9, 12) [cytosol] <-> 1-gamma-linolenoyl-cholesterol, cholesterol-ester (18:3, delta 6, 9, 12) [lysosome]. Intracellular Transport of 1-Gamma-Linolenoyl-Cholesterol, Cholesterol-Ester (18:3, Delta 6, 9, 12), no gene assigned.
- 1-timnodnoyl-cholesterol, cholesterol-ester (20:5, delta 5,8,11,14,17) [cytosol] <-> 1-timnodnoyl-cholesterol, cholesterol-ester (20:5, delta 5,8,11,14,17) [lysosome]. Intracellular Transport of 1-Timnodnoyl-Cholesterol, Cholesterol-Ester (20:5, Delta 5, 8, 11, 14, 17), no gene assigned.
- cholesteryl docosahexanoate, cholesterol-ester (22:6, delta 4,7,10,13,16,19) [cytosol] <-> cholesteryl docosahexanoate, cholesterol-ester (22:6, delta 4,7,10,13,16,19) [lysosome]. Intracellular Transport of Cholesteryl Docosahexanoate, Cholesterol-Ester (22:6, Delta 4, 7, 10, 13, 16, 19), no gene assigned.
- phosphate [lysosome] -> phosphate [cytosol]. Facilitated diffusion, no gene assigned.
- gamma-linolenic acid [lysosome] -> gamma-linolenic acid [endoplasmic reticulum]. Vesicular transport, no gene assigned.
- aldehydo-d-xylose [lysosome] -> aldehydo-d-xylose [cytosol]. Xylose efflux from lysosome, no gene assigned.
- dcmp c9h12n3o7p [cytosol] <-> DCMP [lysosome]. dCMP transport to lysosol, no gene assigned.
- dephospho coenzyme a [lysosome] <-> dephospho-coa [cytosol]. Transport of Dephospho Coenzyme A via Diffusion, Lysosomal, no gene assigned.
- damp c10h12n5o6p [cytosol] <-> damp(2-) [lysosome]. HMR_8491, no gene assigned.
- gd1b [cytosol] <-> gd1b [lysosome]. Transport of Gd1B, no gene assigned.
- adenosine 3',5'-bismonophosphate [lysosome] -> adenosine 3',5'-bismonophosphate [cytosol]. Adenosine 3', 5'-Bisphosphate Lysosome Transport, no gene assigned.

Subsystem: TRANSPORT, LYSOSOMAL